One subsystem of EMBL GEMs Vagococcus fluvialis bH819, a genome-scale metabolic model of Vagococcus fluvialis bH819: 3 reactions and 4 genes.
The model file names no subsystems; reactions are grouped by the subsystem or pathway that their identifiers have in BiGG, VMH, KEGG or MetaCyc, so a group may be only a fragment of its pathway.

reaction | equation | compartment | EC | gene rule | PMID
Malic enzyme (NAD) | L-Malate + Nicotinamide adenine dinucleotide -> CO2 + Nicotinamide adenine dinucleotide - reduced + Pyruvate | cytosol | 1.1.1.39 | WP_086951560.1 or WP_086952841.1 | -
Malic enzyme (NADP) | L-Malate + Nicotinamide adenine dinucleotide phosphate -> CO2 + Nicotinamide adenine dinucleotide phosphate - reduced + Pyruvate | cytosol | 1.1.1.40 | WP_086951560.1 or WP_086952841.1 | -
Inorganic diphosphatase | H2O + Diphosphate -> H+ + 2 Phosphate | cytosol | 3.6.1.1 | WP_086951130.1 or WP_086951477.1 | -

Subsystem: Anaplerotic Reactions